Path2Models BMID000000140871: Glycerophospholipid metabolism
Organism: Archaeoglobus fulgidus (strain ATCC 49558 / VC-16 / DSM 4304 / JCM 9628 / NBRC 100126)
13 reactions and 15 genes.
The model assigns no subsystems; reactions are grouped by the KEGG pathway of their KEGG reaction, so a group may be only a fragment of its pathway. Arrows are two-way because the pipeline did not curate directions.

1. CDP-diacylglycerol:L-serine 3-phosphatidyltransferase (MNXR58187_i), EC 2.7.8.8
   H(+) + CMP + 3-sn-phosphatidyl-L-serine ⇌ a CDP-diacylglycerol + L-serine  (intracellular)
   Genes: pssA [AF2044] or MetaCyc_GJBC_2086_MONOMER

2. CDP-diacylglycerol:sn-glycerol-3-phosphate 3-phosphatidyltransferase (MNXR1099_i), EC 2.7.8.5
   H(+) + CMP + 3-(3-sn-phosphatidyl)-sn-glycerol 1-phosphate ⇌ a CDP-diacylglycerol + sn-glycerol 3-phosphate(2-)  (intracellular)
   Genes: AF_RS08775 [AF1744] or MetaCyc_GJBC_1167_MONOMER or MetaCyc_GJBC_1779_MONOMER

3. sn-Glycerol-3-phosphate:NAD+ 2-oxidoreductase (MNXR2438_i), EC 1.1.1.261, 1.1.1.8, 1.1.1.94
   H(+) + NADH(2-) + glycerone phosphate ⇌ sn-glycerol 3-phosphate(2-) + NAD(+)  (intracellular)
   Genes: gpsA [AF0871] or MetaCyc_GJBC_1358_MONOMER

4. sn-Glycerol-3-phosphate:NADP+ 2-oxidoreductase (MNXR2439_i), EC 1.1.1.261, 1.1.1.94
   H(+) + NADPH + glycerone phosphate ⇌ NADP(+) + sn-glycerol 3-phosphate(2-)  (intracellular)
   Genes: gpsA [AF0871] or MetaCyc_GJBC_890_MONOMER or MetaCyc_GJBC_1358_MONOMER

5. sn-Glycerol-3-phosphate:(acceptor) 2-oxidoreductase (MNXR55514_i), EC 1.1.5.3, 1.1.99.5
   H(+) + sn-glycerol 3-phosphate(2-) + FAD ⇌ H(+) + FADH2 + glycerone phosphate  (intracellular)
   Genes: AF_RS06710 [AF1328]

6. sn-Glycerol-1-phosphate:NADP 2-oxidoreductase (MNXR6571_i), EC 1.1.1.261
   H(+) + NADPH + glycerone phosphate ⇌ sn-glycerol 1-phosphate(2-) + NADP(+)  (intracellular)
   Genes: MetaCyc_GJBC_1708_MONOMER

7. Geranylgeranyl diphosphate:sn-glyceryl phosphate geranylgeranyltransferase (MNXR57044_i), EC 2.5.1.41
   diphosphate(3-) + sn-3-O-(geranylgeranyl)glycerol 1-phosphate(2-) ⇌ sn-glycerol 1-phosphate(2-) + Geranylgeranyl diphosphate  (intracellular)
   Genes: MetaCyc_GJBC_414_MONOMER

8. Geranylgeranyl diphosphate:sn-3-O-(geranylgeranyl)glycerol 1-phosphate geranylgeranyltransferase (MNXR57045_i), EC 2.5.1.42
   Geranylgeranyl diphosphate + sn-3-O-(geranylgeranyl)glycerol 1-phosphate(2-) ⇌ diphosphate(3-) + 2,3-bis-O-(geranylgeranyl)glycerol 1-phosphate(2-)  (intracellular)
   Genes: MetaCyc_GJBC_414_MONOMER

9. CTP:2,3-bis-O-(geranylgeranyl)-sn-glycerol-1-phosphate cytidylyltransferase (MNXR1091_i), EC 2.7.7.67
   H(+) + diphosphate(3-) + CDP-2,3-bis-O-(geranylgeranyl)-sn-glycerol ⇌ H(+) + 2,3-bis-O-(geranylgeranyl)glycerol 1-phosphate(2-) + CTP(3-)  (intracellular)

10. CTP:sn-glycerol-3-phosphate cytidylyltransferase (MNXR2434_i), EC 2.7.7.39
   H(+) + diphosphate(3-) + CDP-glycerol(2-) ⇌ H(+) + CTP(3-) + sn-glycerol 3-phosphate(2-)  (intracellular)
   Genes: MetaCyc_GJBC_1449_MONOMER

11. L-1-phosphatidylethanolamine:L-serine phosphatidyltransferase (MNXR57369_i), EC 2.7.8.29
   ethanolamine + 3-sn-phosphatidyl-L-serine ⇌ sn-glycero-3-phosphoethanolamine zwitterion + L-serine  (intracellular)
   Genes: AF_RS10290 [AF2045]

12. Phsophatidyl-L-serine carboxy-lyase (MNXR56304_i), EC 4.1.1.65
   H(+) + 3-sn-phosphatidyl-L-serine ⇌ CO(2) + sn-glycero-3-phosphoethanolamine zwitterion  (intracellular)
   Genes: AF_RS10290 [AF2045] or MetaCyc_GJBC_2087_MONOMER

13. R02744 (MNXR56382_i), EC 3.1.1.5
   H2O + 2-acylglycerophosphocholine ⇌ H(+) + L-alpha-glycerophosphocholine + fatty acid anion  (intracellular)
   Genes: MetaCyc_GJBC_1788_MONOMER